A KEGG organism pathway
Organism: Bacillus anthracis A16R (Prokaryotes > Bacteria > Bacilli > Bacillus)
The steps and any description are KEGG's general ones. This genome's genes are matched to them by orthology.

[Reactions]
5-Aminopentanoate <=> 5-Oxopentanoate. 5-Aminopentanoate + 2-Oxoglutarate <=> 5-Oxopentanoate + L-Glutamate (R02274, EC 2.6.1.48). Catalysed by 4-aminobutyrate aminotransferase / (S)-3-amino-2-methylpropionate transaminase / 5-aminovalerate transaminase: A16R_03670.
5-Oxopentanoate <=> Glutarate. 5-Oxopentanoate + NAD+ + H2O <=> Glutarate + NADH + H+ (R02401, EC 1.2.1.20). Catalysed by succinate-semialdehyde dehydrogenase / glutarate-semialdehyde dehydrogenase: gabD (A16R_03690).
Acetoacetyl-CoA => Acetyl-CoA. 2 Acetyl-CoA <=> CoA + Acetoacetyl-CoA (R00238, EC 2.3.1.9). Catalysed by acetyl-CoA C-acetyltransferase: A16R_42960, A16R_37350, A16R_56660.
L-Lysine <=> D-Lysine (R00460, EC 5.1.1.10). Catalysed by amino-acid racemase: A16R_50660, A16R_22850.
[Dihydrolipoyllysine-residue succinyltransferase] S-glutaryldihydrolipoyllysine => Glutaryl-CoA. Glutaryl-CoA + Enzyme N6-(dihydrolipoyl)lysine <=> CoA + [Dihydrolipoyllysine-residue succinyltransferase] S-glutaryldihydrolipoyllysine (R02571, EC 2.3.1.61). Catalysed by 2-oxoglutarate dehydrogenase E2 component (dihydrolipoamide succinyltransferase): A16R_13390.
Enzyme N6-(dihydrolipoyl)lysine => Enzyme N6-(lipoyl)lysine. Enzyme N6-(dihydrolipoyl)lysine + NAD+ <=> Enzyme N6-(lipoyl)lysine + NADH + H+ (R07618, EC 1.8.1.4). Catalysed by dihydrolipoyl dehydrogenase: A16R_42360, A16R_44360, A16R_28490.
L-Lysine <=> (3S)-3,6-Diaminohexanoate (R00461, EC 5.4.3.2). Catalysed by lysine 2,3-aminomutase: A16R_23640.
Acetoacetate + Butanoyl-CoA => Acetoacetyl-CoA. Butanoyl-CoA + Acetoacetate <=> Butanoic acid + Acetoacetyl-CoA (R01365, EC 2.8.3.9). Catalysed by acetate CoA/acetoacetate CoA-transferase alpha subunit: A16R_23590; acetate CoA/acetoacetate CoA-transferase beta subunit: A16R_23600.
D-Lysine <=> 6-Amino-2-oxohexanoate. D-Lysine + 2-Oxo acid <=> 6-Amino-2-oxohexanoate + D-Amino acid (R02851, EC 2.6.1.21). Catalysed by D-alanine transaminase: A16R_23180, A16R_55450.
4-Trimethylammoniobutanal => 4-Trimethylammoniobutanoate. 4-Trimethylammoniobutanal + NAD+ + H2O <=> 4-Trimethylammoniobutanoate + NADH + H+ (R03283, EC 1.2.1.3). Catalysed by aldehyde dehydrogenase (NAD+): A16R_13610, A16R_36620, A16R_29070.

The pathway described above: Lysine degradation - Bacillus anthracis A16R
KEGG pathway banr00310
Class: Metabolism > Amino acid metabolism
